One subsystem of AGORA2 Escherichia coli O145 H28 str 4865 96, a genome-scale metabolic model of Escherichia coli O145 H28 str 4865 96, version 2.01: 572 reactions and 103 genes.

reaction | equation | compartment | EC | gene rule | PMID
Demand for ATP, Cytosolic | ATP + H2O -> ADP + H+ + phosphate | cytosol | - | - | -
DNA replication | -> DNA replication | cytosol | - | DC23_RS12825 and DC23_RS22530 and DC23_RS17515 and DC23_RS22340 and unknown genes and DC23_RS20450 and DC23_RS07530 and DC23_RS14490 and unknown genes and DC23_RS03715 and unknown gene and DC23_RS22480 and DC23_RS16720 and DC23_RS03015 and DC23_RS07535 and DC23_RS09735 and DC23_RS04265 and DC23_RS05645 and DC23_RS07520 | -
Protein biosynthesis | -> Protein biosynthesis | cytosol | - | DC23_RS19500 and DC23_RS19380 and DC23_RS22345 and DC23_RS16405 and DC23_RS21890 and (DC23_RS13510 or DC23_RS19520) and DC23_RS19510 and DC23_RS19425 and DC23_RS16420 and DC23_RS12015 and DC23_RS19480 and DC23_RS19490 and DC23_RS23535 and DC23_RS19530 and DC23_RS08500 and DC23_RS21600 and DC23_RS19455 and DC23_RS10650 and DC23_RS19545 and DC23_RS07540 and DC23_RS19430 and DC23_RS23915 and DC23_RS19420 and DC23_RS16765 and DC23_RS19435 and DC23_RS15360 and DC23_RS15615 and DC23_RS18150 and DC23_RS06445 and DC23_RS20375 and DC23_RS19410 and DC23_RS19440 and unknown gene and DC23_RS03705 and DC23_RS19665 and DC23_RS21790 and DC23_RS19475 and DC23_RS08505 and DC23_RS19505 and DC23_RS18155 and DC23_RS19415 and DC23_RS19675 and DC23_RS19495 and DC23_RS21595 and DC23_RS19450 and DC23_RS15620 and DC23_RS19580 and DC23_RS10655 and DC23_RS19465 and unknown gene and DC23_RS08510 and DC23_RS19470 and DC23_RS23545 and DC23_RS11845 and DC23_RS11095 and unknown gene and DC23_RS20470 and DC23_RS23540 and DC23_RS19525 and DC23_RS15630 and DC23_RS19485 and DC23_RS19375 and (DC23_RS13505 or DC23_RS12820 or DC23_RS10830) and (DC23_RS14125 or DC23_RS08765) and DC23_RS19445 and DC23_RS15115 and DC23_RS04315 and DC23_RS21795 and DC23_RS19205 and DC23_RS19460 and DC23_RS22805 and DC23_RS23525 and DC23_RS13870 and DC23_RS23530 and DC23_RS19535 and DC23_RS09450 and unknown gene | -
RNA transcription | -> RNA transcription | cytosol | - | unknown gene and DC23_RS21870 and DC23_RS16415 and DC23_RS07545 and unknown gene and DC23_RS17055 and unknown gene and DC23_RS08515 and DC23_RS19540 and DC23_RS22390 and DC23_RS22335 and DC23_RS08520 and DC23_RS06205 | -
Boundary reactions, cytosol, leaves the system: 4-Hydroxy-benzyl alcohol; 5-deoxyribose; 5-Methylthio-D-ribose; S-Adenosyl-4-methylthio-2-oxobutanoate; glycolaldehyde; Hydroquinone; Sodium; Biotin; 5-Deoxyadenosine; glycine betaine; KDO(2)-lipid IV(A) with laurate; [ThiS protein].
Boundary reactions, cytosol, both ways: 4,5-dihydroxy-2,3-pentanedione; Produced biomass; Peptidoglycan polymer (n-1 subunits); 5,6-Dimethylbenzimidazole; Sulfur; Thiocarboxy-[ThiS protein].
Boundary reactions, extracellular space, both ways: 1,5-Diaminopentane; 1-hydroxy S-ibuprofen; 1-hydroxy S-ibuprofen-glucuronide; 1-OH-midazolam-glucuronide; 1-OH-midazolam; 2-Dehydro-3-deoxy-D-gluconate; 2-Demethylmenaquinone 8; 2-hydroxy-atorvastatin-acid / ortho-hydroxy-atorvastatin acid; 2-hydroxy-atorvastatin-acyl-glucuronide; 2-hydroxy-atorvastatin-lactone / ortho-hydroxy-atorvastatin lactone; 2-hydroxy-atorvastatin-lactone-glucuronide; 2-hydroxy-S-ibuprofen; 2-hydroxy S-ibuprofen-glucuronide; 2-Oxobutanoate; 2-Hydroxycarbamazepine; 2-Hydroxy Carbamazepine Glucuronide; 2-Hydroxymetronidazole; 2-Hydroxymetronidazole Glucuronide; (3,4-dihydroxyphenyl)acetate; L-dopa; 3-hydroxy S-ibuprofen; 3-hydroxy S-ibuprofen-glucuronide; 3-Hydroxyphenylacetate; 3-methoxy-acetaminophen; 3-Hydroxycarbamazepine; 3-Hydroxy Carbamazepine Glucuronide; 3-Hydroxydesloratadine; 3-Hydroxydesloratadine Glucuronide; 3-Hydroxy N-Desethylamiodarone (3-Hydroxy_MDEA) (M8); 3-Hydroxy N-Desethylamiodarone Glucuronide (3-Hydroxy_MDEA_Glc) (M15); 3-Hydroxymorphinan; 3-Hydroxymorphinan O-Glucuronide; 4-Aminobutanoate; 4-Aminobenzoate; 4-Dehydroxytempol; 4-Dehydroxytempol 1-O-Glucuronide; 4-OH-midazolam-glucuronide; 4-Hydroxydiclofenac; 4-Hydroxydiclofenac Glucuronide; 4-Hydroxybenzyl Ketoprofen; 4-Hydroxybenzyl Ketoprofen Glucuronide; 4-Hydroxy Levamisole (M1); 4-Hydroxy Levamisole Glucuronide; 4-Hydroxymethamphetamine; 4-Hydroxymethamphetamine Glucuronide; 4-Hydroxypropanolol; 4-Hydroxypropranolol Glucuronide; 4-Hydroxytriazolam; 4-Hydroxy Triazolam Glucuronide; 4-Hydroxyvoriconazole; 4-Hydroxyvoriconazole Glucuronide; 4-OH-midazolam; 5-Aminosalicylic Acid (Mesalamine); 5-Fluorouracil; 5-Methyltetrahydrofolate; 5-Hydroxy-Sulfapyridine; 5-Hydroxy-Sulfapyridine-O-Glucuronide; 5-hydroxy-fluvastatin; 5-hydroxy-fluvastatin-glucuronide; 6-beta-OH-gliclazide; 6-beta-OH-gliclazide-glucuronide; 6-hydroxy-fluvastatin; 6-hydroxy-fluvastatin-glucuronide; 7-Aminoclonazepam; 7-beta-OH-gliclazide; 7-beta-OH-gliclazide-glucuronide; 7-Dehydrochenodeoxycholate; 3alpha,12alpha-Dihydroxy-7-oxo-5beta-cholanate; 7-hydroxy-Efavirenz; 7-hydroxy-Efavirenz Glucuronide; 8,14-Dihydroxyefavirenz; 8,14-Dihydroxyefavirenz Glucuronide; 8-hydroxy-Efavirenz; 8-hydroxy-Efavirenz Glucuronide; chenodeoxycholate; L-cysteate(1-); N-Hydroxylated Phenacetin; N-Hydroxylated Phenacetin Glucuronide; R-6-Hydroxywarfarin; R-6-Hydroxywarfarin Glucuronate; R-7-Hydroxywarfarin; R-7-Hydroxy Warfarin Glucuronate; R-8-Hydroxywarfarin; R-8-Hydroxywarfarin Glucuronate; S-4-Hydroxywarfarin; S-4-Hydroxywarfarin Glucuronate; S-6-Hydroxywarfarin; S-6-Hydroxywarfarin Glucuronate; Acetate; N-Acetyl-5-Aminosalicylic Acid; Acetyl 4-Aminobenzoylglycine; Acetyl 4-Aminobenzoylglycine Glucuronide; Acetaldehyde; N-acetyl-D-glucosamine; N-Acetylisoniazid; acetaminophen/ paracetamol; Acetaminophen Glucuronide; Acetaminophen glucuronide; Adenosine; Adenosylcobalamin; D-alanine; L-alanine; L-alanyl-L-aspartate; L-alanyl-L-glutamine; L-alanyl-L-glutamate; L-alanylglycine; L-alanyl-L-histidine; L-alanyl-L-leucine; L-alanyl-L-threonine; Allantoin; 4-Hydroxyalprazolam; 4-Hydroxyalprazolam Glucuronide; Alpha-Hydroxyalprazolam; Alpha-Hydroxyalprazolam Glucuronide; Desmethylalfentanil (AM14); Desmethylalfentanil Glucuronide (AM14 Glucuronide); AM1c (cyclosporine); AM1c-glucuronide (cyclosporine); N-(4-Hydroxyphenyl)Propanamide (AM5); N-(4-Hydroxyphenyl)Propanamide Glucuronide (AM5 Glucuronide); Desmethylnoralfentanil (AM6); Desmethylnoralfentanil Glucuronide (AM6 Glucuronide); Amiodarone; Carboxylamiodarone (M12); Carboxylamiodarone Glucuronide (M19); Amiodarone Glucuronide (M16); 4-Aminobenzoylglycine; 4-Aminobenzoylglycine Glucuronide; Oxidation Product Of M3 M6; Amantadine M6 Glucuronide; 7-Amino Nitrozepam; L-arabinose; Arbutin; L-arginine; L-asparagine; L-aspartate; atorvastatin-acid; atorvastatin-acyl-glucuronide / G2; atorvastatin-ether-glucuronide -G1; atorvastatin-lactone; atorvastatin-lactone-ether-glucuronide / G3; (R)-3-hydroxybutyrate; (Bis-(P-Hydroxyphenyl)-Pyridyl-2-Methane; Bis-(P-Hydroxy-Phenyl)-Pyridyl-2-Methane Glucuronide; BILR 355; BILR M10; BILR M12; BILR M14; BILR M15; BILR M16.
Boundary reactions, extracellular space, both ways: BILR M7; Bosentan; Bosentan Glucuronide; Biotin; butanesulfonate; benzoate; Benzoic Acid Glucuronide; Benzamide; calcium(2+); S-carboxy ibuprofen; S-carboxy ibuprofen glucuronide; Cob(I)alamin; Cob(II)alamin; Carbamazepine; Carbamazepine Glucuronide; Cadmium; CD6168; CD6168 Glucuronide; L-cysteinylglycine; Chloramphenicol; Chloramphenicol 3-Glucuronide; Choline; Cholate; Citrate; Chloride; Celecoxib; Carboxycelecoxib; Carboxycelecoxib Glucuronide; Celecoxib Glucuronide; Clopidogrel Carboxylic Acid; Clopidogrel Acyl-Beta-D-Glucuronide; Carbon dioxide; Co2+; L-Carnitine; cerivastatin-M1; cerivastatin-M23; cytosine; crotonobetaine; Cu2+; cerivastatin-M1-glucuronide; cerivastatin-M23-glucuronide; Cyanate; Cytidine; Clonazepam; Deaminated Amiodarone (M5); Deaminated Amiodarone Glucuronide (M14); 2-deoxyadenosine; Diclofenac; Diclofenac Acyl Glucuronide; Deoxycytidine; Di-N-Desethylamiodarone (DDEA); Di-N-Desethylamiodarone Glucuronide Conjugate (DDEA_Glc); Desmethylastemizole; Desmethylastemozole Glucuronide; Gemcitabine; 2,2-Difluorodeoxyuridine; Deoxyguanosine; 5,6-Dihydro-5-fluorouracil; 2,3-dihydroxicinnamic acid; 3-(2,3-Dihydroxyphenyl)propanoate; Digoxin; Digoxin 16-Glucuronide; Deoxyinosine; Deleobuvir; Deleobuvir Glucuronide; Dimethylamine; Dimethyl sulfide; Dimethyl sulfoxide; 5-O-Desmethyl Donepezil; 6-O-Desmethyldonepezil; Donepezil Metabolite M11; Donepezil Metabolite M12; Donepezil Metabolite M13; Donepezil Metabolite M14; Donepezil Metabolite M9; Etravarine Dihydroxylated (M4, M5, M6); Etravarine Dihydroxylated Glucuronide; Dihydroxyvoriconazole; Dihydroxyvoriconazole Glucuronide; Dopamine; 2-deoxy-D-ribose; Deoxyuridine; Dextrorphan; Dextrorphan O-Glucuronide; Efavirenz; Efavirenz Glucuronide; Eltrombopag; Eltrombopag Glucuronide (M2); Eltrombopag M3 (Glucuronide Conjugate); Eltrombopag M4 (Glucuronide Conjugate); Estradiol c; 17beta-estradiol 3-glucosiduronic acid; Estriol c; 16-Glucuronide-estriol; Estrone cytosol; estrone 3-glucosiduronic acid; Ethanolamine; ethanesulfonate; Ethanol; Ezetimibe; Ezetimibe Glucuronide; formaldehyde; 5-Fluorocytosine; Fe2+; Fe3+; Ferrichrome; Folate; Formate; D-Fructose; D-Fructuronate; L-Fucose 1-phosphate; Fumarate; fluvastatin; fluvstatin-glucuronide; des-isopropyl-dihydro-fluvastatin-tetranor; des-isopropyl-dihydro-fluvastatin-tetranor-glucuronide; D-Glucose 6-phosphate; D-Galactose; D-Galactarate; galactitol; D-Galacturonate; D-Glucosamine; gamma-butyrobetaine; glucuronide-conjugate of 3-methoxy-acetaminophen; D-glucose; D-gluconate; D-glucarate(2-); D-glucuronate; L-glutamine; Galantamine; Galantamine Glucuronide; L-glutamate; Glycine; Glycyl-L-asparagine; Glycyl-L-aspartate; glycine betaine; Glycerol; Glycerol 3-phosphate; glycolate; Gly-Cys; Glycyl-L-glutamine; Glycyl-L-glutamate; Glycylleucine; Glycyl-L-methionine; Glycylphenylalanine; Glycylproline; Glycyl-L-tyrosine; Gemfibrozil; Gemfibrozil 1-O-Beta-Glucuronide; Gemfibrozil M1 (4-Ring Hydroxylated Metabolite).
Boundary reactions, extracellular space, both ways: Gemfibrozil M2 (Benzyl Alcohol Metabolite); Gemfibrozil M3 (Benzoic Acid Metabolite); M3 Glucuronide; M2 Glucuronide; M1 Glucuronide; Guanosine; glucuronide-thiomethyl-acetaminophen conjugate; proton; Hydrogen; Water; Hexadecanoate (n-C16:0); hexanesulfonate; Hg2+; L-histidine; Hesperetin; Hesperetin 3,7-Diglucuronide; Hesperetin 3-O-Glucuronide (Aglycone Of Hesperidin); Hesperetin 3-O-Sulfate; Hesperetin 3-O-Glucuronide 7-Sulfate; Hesperetin 7-O-Glucuronide (Aglycone Of Hesperidin); Hesperetin 7-O-Sulfate; Hesperetin 7-O-Glucuronide 3-Sulfate; Hypoxanthine; ibuprofen-S; ibuprofen acyl glucuronide; L-Idonate; L-isoleucine; Indomethacin; Indomethacin Glucuronide; indole-3-acetate; Indole; Inosine; Indinavir; Indanyl Glucuronide M1; Isethionic acid; Isoniazid; Isosorbide 5-Mononitrate; Isosorbide 5-Mononitrate 2-Beta-D-Glucuronide; potassium; Ketoprofen (2-(3-Benzoylphenyl)Propionic Acid); Ketoprofen Glucuronide; D-lactate; L-lactate; Lactulose; Lactose; L-leucine; Losartan-E3174/ losartan-M6; Losartan; Losartan-N1-glucuronide; Losartan-M4 (glucuronide derivative); Losartan-N2-glucuronide / Losartan-M7; L-lysine; L-malate; Maltose; Maltohexaose; maltotriose; D-Mannose; D-Mannose 6-phosphate; mannotriose (beta-1,4); Midazolam; Midazolam Glucuronide; Midazolam-Glucuronide; Melibiose; methanol; D-Methionine; L-methionine; L-methionyl-L-alanine; L-methionine-R-sulfoxide; L-Methionine Sulfoxide; magnesium; Misonidazole; Misonidazole Glucuronide; Mn2+; D-Mannitol; 3-(n-Morpholino)Propanesulfonic Acid; Menaquinone 7; Menaquinone 8; Morphine; Morphine 3-Glucuronide; Morphine 6-Glucuronide; methanesulfonate; Metronidazole; Metronidazole Beta-D-Glucuronide; Sodium; Nicotinate; Nicotinamide; Nitrosochloramphenicol; Ammonium; NMN; Nitrite; Nitrate; Nisoldipine (M5); Nisoldipine (M5) Glucuronide; Norverapamil; Norverapamil Glucuronide; Nitrazepam, Benzalin, Neozepam; O2; octadecanoate (n-C18:0); O-Desmethylepigalantamine; O-Desmethylepigalantamine Glucuronide; O-Desmethylgalantamine; O-Desmethylgalantamine Glucuronide; Etravarine Monohydroxylated (M1, M2, M3); Etravarine Monohydroxylated Glucuronide (M7); P-Hydroxyphenobarbital; Phenobarbital O-Glucuronide; Ornithine; phenylacetate; Lead; p-Cresol; L-phenylalanine; Protoheme; p-hydroxyphenylpropionic acid; 3-(3-Hydroxyphenyl)Propionate Glucuronide; Phenacetin Glucuronide; hydrogenphosphate; Pimelate; (R)-Pantothenate; Propionate; Diphosphate; Phenylpropanoate; L-proline; Probenecid; Probenecid Acyl Beta-D-Glucuronide; Prontosil; Prontosil Glucuronide; Propranolol; Propranolol Glucuronide; Paroxetine Mi; Paroxetine Mii; Paroxetine Mii Glucuronide; Paroxetine Mi Glucuronide; Putrescine; pitavastatin; pitavastatin-glucuronide; pravastatin; pravastatin glucuronide; Pyridoxamine; Pyridoxal; Pyridoxine; Ubiquinone-8; R406; Lactam N-Glucuronide Of R406; R529; Glucuronide R529; R788 (Fostamatinib); Regorafenib; regorafenib-N-ß-glucuronide; Repaglinide; Repaglinide Acyl-Beta-D-Glucuronide.
Boundary reactions, extracellular space, both ways: D-ribose; Riboflavin; L-Rhamnose; SKF 104557 (N-Despropyl Ropinirole); SKF 104557 Carbamyl Glucuronide; SKF 96990; SKF 96990 Glucuronide; Hydroxy Ropinirole; SKF 89124 Glucuronide; rosuvastatin; rosuvastatin-glucuronide; Salicin; Sb-611855 (Intermediate Of M3); Sb_Y (Intermediate Of M4); D-glucitol; SCH 488128; SCH 57871; SCH 57871 Glucuronide; selenate; selenite; D-serine; L-serine; Nw 1689 (N-Dealkylated Safinamide); Nw 1689 Acyl Glucuronide; Sulfathiazole; Sulfathiazole Glucuronide; Siroheme; simvastatin-acyl-glucuronide; 2-Sulfamoylacetylphenol; 2-Sulfamoylacetylphenol Glucuronide; simvastatin dihydroxy acid form; SN-38; SN38 glucuronide; sulfate; Spermidine; Sulfinpyrazone; Sulfinpyrazone Glucuronide; Sulfinpyrazone Sulfone; Sulfinpyrazone Sulfone Glucuronide; Sitagliptin; Sitagliptin M3 (Ether Glucuronide Conjugate Of A Hydroxylated Derivative); Sitagliptin M4 (N-Carbomyl Glucuronide Conjugate); Succinate; Sucrose; sulfoacetate; D-Tagaturonate; N-(2-Methyl-3-Chlorophenyl)-Anthranilic Acid; Taurine; Troglitazone; Troglitazone Glucuronide; 5,6,7,8-Tetrahydrofolate; Thiamin; L-threonine; thiomethyl-sulphoxide-conjugate-acetaminophen; Thymidine; Tolfenamic Acid; Tolfenamic Acid 1A; Tolfenamic Acid 1B; Tolfenamic Acid 1X; Tolfenamic Acid 2; Tolfenamic Acid 2A; Tolfenamic Acid 3; Tolfenamic Acid 4; N-(2-Hydroxymethyl-3-Chlorophenyl)-Anthranilic Acid; N-(2-Hydroxymethyl-3-Chloro-4-Hydroxyphenyl)-Anthranilic Acid; N-(2-Formyl-3-Chlorophenyl) Anthranilic Acid; N-(2-Methyl-3- Chloro-4-Hydroxyphenyl)-Anthranilic Acid; Tolfenamic Acid M4A; N-(2-Methyl-3-Chloro-5-Hydroxyphenyl)-Anthranilic Acid; Tolfenamic Acid M5A; Tolfenamic Acid M5B; N-(2-Carboxy-3-Chlorophenyl)-Anthranilic Acid; N-(2-Methyl-3-Chloro-4-Metoxyphenyl)-Anthranilic Acid; Telmisartan; Telmisartan Glucuronide; trimethylamine; thiomethyl-conjugate-acetaminophen; Trimethylamine N-oxide; Tolcapone; Tolcapone N-Acetyl Amino Metabolite; Tolcapone N-Acetyl Amino Glucuronide; Tolcapone Amine Derivative; Tolcapone Amine Glucuronide; Tolcapone 3-Beta-D-Glucuronide; Tempol 1-O-Glucuronide And 4-O-Glucoside; Tempol 4-O-Glucoside; Tempol 4-O-Glucuronide; Tempol Hydroxylamine; Trehalose; L-tryptophan; thiomethyl-sulphoxide-acetaminophen-glucuronide; thiosulfate(2-); tetradecanoate (n-C14:0); L-tyrosine; uracil; Uridine; L-valine; Xanthine; aldehydo-D-xylose; Zinc.

Genes: DC23_RS12825, DC23_RS22530, DC23_RS17515, DC23_RS22340, DC23_RS20450, DC23_RS07530, DC23_RS14490, DC23_RS03715, DC23_RS22480, DC23_RS16720, DC23_RS03015, DC23_RS07535, DC23_RS09735, DC23_RS04265, DC23_RS05645, DC23_RS07520, DC23_RS19500, DC23_RS19380, DC23_RS22345, DC23_RS16405, DC23_RS21890, DC23_RS13510, DC23_RS19520, DC23_RS19510, DC23_RS19425, DC23_RS16420, DC23_RS12015, DC23_RS19480, DC23_RS19490, DC23_RS23535, DC23_RS19530, DC23_RS08500, DC23_RS21600, DC23_RS19455, DC23_RS10650, DC23_RS19545, DC23_RS07540, DC23_RS19430, DC23_RS23915, DC23_RS19420, DC23_RS16765, DC23_RS19435, DC23_RS15360, DC23_RS15615, DC23_RS18150, DC23_RS06445, DC23_RS20375, DC23_RS19410, DC23_RS19440, DC23_RS03705, DC23_RS19665, DC23_RS21790, DC23_RS19475, DC23_RS08505, DC23_RS19505, DC23_RS18155, DC23_RS19415, DC23_RS19675, DC23_RS19495, DC23_RS21595, DC23_RS19450, DC23_RS15620, DC23_RS19580, DC23_RS10655, DC23_RS19465, DC23_RS08510, DC23_RS19470, DC23_RS23545, DC23_RS11845, DC23_RS11095, DC23_RS20470, DC23_RS23540, DC23_RS19525, DC23_RS15630, DC23_RS19485, DC23_RS19375, DC23_RS13505, DC23_RS12820, DC23_RS10830, DC23_RS14125, DC23_RS08765, DC23_RS19445, DC23_RS15115, DC23_RS04315, DC23_RS21795, DC23_RS19205, DC23_RS19460, DC23_RS22805, DC23_RS23525, DC23_RS13870, DC23_RS23530, DC23_RS19535, DC23_RS09450, DC23_RS21870, DC23_RS16415, DC23_RS07545, DC23_RS17055, DC23_RS08515, DC23_RS19540, DC23_RS22390, DC23_RS22335, DC23_RS08520, DC23_RS06205

Subsystem: Exchange/demand reaction